Flavonoid, isoflavonoid, and polyphenol metabolism in Streptococcus mutans TCI 278
Subsystem of AGORA2 Streptococcus mutans TCI 278, a genome-scale metabolic model of Streptococcus mutans TCI 278, version 2.01. It holds 15 reactions and 15 genes.

reaction | equation | compartment | EC | gene rule | PMID
AMZMT: S-Adenosyl-L-methionine:zymosterol C-methyltransferase | S-Adenosyl-L-methionine + zymosterol ⇌ S-Adenosyl-L-homocysteine + Fecosterol + H+ | cytosol | - | KC5_RS0104130 or I6L88_RS04600 [WP_002264319.1] | -
CARTNLMT: S-Adenosyl-L-methionine: Cycloartenol Methyltransferase | S-Adenosyl-L-methionine + Cycloartenol ⇌ 24-Methylenecycloartanol + S-Adenosyl-L-homocysteine + H+ | cytosol | - | I6L88_RS04600 [WP_002264319.1] or KC5_RS0104130 | -
HCCOAHCLT: hydroxycinnamoyl-CoA:anthocyanidin 3,5-diglucoside 5-O-glucoside-6-O-hydroxycinnamoyltransferase | Caffeoyl-CoA + Pelargonidin 3,5-di-beta-D-glucoside ⇌ CoA + H+ + Pelargonidin 3-glucoside 5-caffeoylglucoside | cytosol | - | KC5_RS0107150 | -
HCCOAHCMLT: hydroxycinnamoyl-CoA:anthocyanidin 3,5-diglucoside 5-O-glucoside-6-O-hydroxycinnamoyltransferase | Caffeoyl-CoA + Delphinidin 3,5-diglucoside ⇌ CoA + Delphinidin 3-glucoside 5-caffoyl-glucoside + H+ | cytosol | - | KC5_RS0107150 | -
HCCOAHCT: hydroxycinnamoyl-CoA:anthocyanidin 3,5-diglucoside 5-O-glucoside-6-O-hydroxycinnamoyltransferase | 4-coumaroyl-CoA(4-) + Pelargonidin 3,5-di-beta-D-glucoside ⇌ Pelargonidin 3-O-beta-D-glucoside 5-O-(6-coumaroyl-beta-D-glucoside) + CoA | cytosol | - | KC5_RS0107150 | -
HCLCOAHCT: hydroxycinnamoyl-CoA:anthocyanidin 3,5-diglucoside 5-O-glucoside-6-O-hydroxycinnamoyltransferase | 4-coumaroyl-CoA(4-) + Delphinidin 3,5-diglucoside ⇌ Delphinidin 3-O-beta-D-glucoside 5-O-(6-coumaroyl-beta-D-glucoside) + CoA | cytosol | - | KC5_RS0107150 | -
HCMLCOAHCLT: hydroxycinnamoyl-CoA:anthocyanidin 3,5-diglucoside 5-O-glucoside-6-O-hydroxycinnamoyltransferase | Caffeoyl-CoA + Cyanin ⇌ Cyanidin 3-glucoside 5-caffeoylglucoside + CoA + H+ | cytosol | - | KC5_RS0107150 | -
HCMLCOAHCT: hydroxycinnamoyl-CoA:anthocyanidin 3,5-diglucoside 5-O-glucoside-6-O-hydroxycinnamoyltransferase | 4-coumaroyl-CoA(4-) + Cyanin ⇌ Cyanidin 3-O-beta-D-glucoside 5-O-(6-coumaroyl-beta-D-glucoside) + CoA | cytosol | - | KC5_RS0107150 | -
MNDLTOR: (R)-mandelate:NAD+ 2-oxidoreductase | NAD+ + (R)-Mandelate ⇌ Benzoylformate + H+ + NADH | cytosol | - | KC5_RS0104325 or I6L88_RS04405 [WP_002263802.1] | -
RCTRNLOR: (R)-(+)-Citronellal:NAD+ Oxidoreductase | H2O + NAD+ + (R)-(+)-Citronellal ⇌ Citronellate + 2 H+ + NADH | cytosol | - | I6L88_RS04405 [WP_002263802.1] or KC5_RS0104325 | -
SCTRNLOR: (S)-(-)-Citronellal:NAD+ Oxidoreductase | H2O + NAD+ + (S)-3,7-Dimethyloct-6-enal ⇌ Citronellate + 2 H+ + NADH | cytosol | - | KC5_RS0104325 or I6L88_RS04405 [WP_002263802.1] | -
TMCOR: thiomorpholine-3-carboxylate:NADP+ 5,6-oxidoreductase | NADP+ + Thiomorpholine 3-carboxylate ⇌ 3,4-Dehydrothiomorpholine-3-carboxylate + H+ + NADPH | cytosol | - | WP_019320618.1 or I6L88_RS03975 [WP_002262251.1] or WP_002269739.1 or WP_019320733.1 | -
TMRPNCOR: thiomorpholine-3-carboxylate:NAD+ 5,6-oxidoreductase | NAD+ + Thiomorpholine 3-carboxylate ⇌ 3,4-Dehydrothiomorpholine-3-carboxylate + H+ + NADH | cytosol | - | WP_019320618.1 or WP_002269739.1 or I6L88_RS03975 [WP_002262251.1] or WP_019320733.1 | -
VXNTHNNI: violaxanthin-neoxanthin isomerase (epoxide-opening) | Violaxanthin ⇌ Neoxanthin | cytosol | - | KC5_RS0102595 or WP_002266686.1 or WP_002263410.1 or WP_002267816.1 or WP_019320693.1 or WP_019320692.1 | -
VXTHNNXI: violaxanthin-neoxanthin isomerase (epoxide-opening) | 9-cis-Neoxanthin ⇌ 9-cis-Violaxanthin | cytosol | - | WP_002267816.1 or WP_019320693.1 or KC5_RS0102595 or WP_002266686.1 or WP_002263410.1 or WP_019320692.1 | -

Genes: KC5_RS0104130, I6L88_RS04600, KC5_RS0107150, KC5_RS0104325, I6L88_RS04405, WP_019320618.1, I6L88_RS03975, WP_002269739.1, WP_019320733.1, KC5_RS0102595, WP_002266686.1, WP_002263410.1, WP_002267816.1, WP_019320693.1, WP_019320692.1